Sulfur relay system - Enterobacter sp. JJBC
KEGG pathway entj04122
Organism: Enterobacter sp. JJBC (Prokaryotes > Bacteria > Enterobacteria > Enterobacter)
Derived from the reference map by orthology, which does not show that the pathway is active here.
Only part of this genome's gene assignments is listed here.
Class: Genetic Information Processing > Folding, sorting and degradation

Interactions and regulation (reference wiring, genes placed by orthology):
  Key: -> activation, -| inhibition, => induced expression, =| repressed expression, --- binding, -+- dissociation, ..> indirect effect, -/- lost interaction, ... state change.
  iscS -> sseA
  iscS -> tusA
  tusA -> tusD
  tusD -> tusC; tusE
  tusE -> mnmA (binding/association)
  moaD --- moeB
  moaD -> moaE
  iscS -> moeB
  tusB -> tusC
  iscS -> thiI
  thiI --- thiF
  thiS -> thiF

Genes:
  mnmA (RY075_08880): tRNA-uridine 2-sulfurtransferase [K00566; EC 2.8.1.13]
  sseA (RY075_16785): thiosulfate/3-mercaptopyruvate sulfurtransferase [K01011; EC 2.8.1.1, 2.8.1.2]
  thiF (RY075_01360): sulfur carrier protein ThiS adenylyltransferase [K03148; EC 2.7.7.73]
  thiI (RY075_05425): tRNA uracil 4-sulfurtransferase [K03151; EC 2.8.1.4]
  thiS (RY075_01355): sulfur carrier protein [K03154]
  moaE (RY075_07170): molybdopterin synthase catalytic subunit [K03635; EC 2.8.1.12]
  moaD (RY075_07165): sulfur-carrier protein [K03636]
  moaC (RY075_07160): cyclic pyranopterin monophosphate synthase [K03637; EC 4.6.1.17]
  moaB (RY075_07155): molybdopterin adenylyltransferase [K03638; EC 2.7.7.75]
  moaA (RY075_07150): GTP 3',8-cyclase [K03639; EC 4.1.99.22]
  mog (RY075_03960): molybdopterin adenylyltransferase [K03831; EC 2.7.7.75]
  tusA (RY075_21795): tRNA 2-thiouridine synthesizing protein A [K04085; EC 2.8.1.-]
  iscS (RY075_16835): cysteine desulfurase [K04487; EC 2.8.1.7]
  tusD (RY075_21240): tRNA 2-thiouridine synthesizing protein D [K07235; EC 2.8.1.-]
  tusC (RY075_21235): tRNA 2-thiouridine synthesizing protein C [K07236]
  tusB (RY075_21230): tRNA 2-thiouridine synthesizing protein B [K07237]
  tusE (RY075_08190): tRNA 2-thiouridine synthesizing protein E [K11179; EC 2.8.1.-]
  moeB (RY075_07430): molybdopterin-synthase adenylyltransferase [K21029; EC 2.7.7.80]
